AGORA2 Salmonella enterica subsp enterica serovar Agona str 40 E 08: Galactose metabolism
Organism: Salmonella enterica subsp enterica serovar Agona str 40 E 08
10 reactions and 21 genes.

1. 2-dehydro-3-deoxy-6-phosphogalactonate aldolase (DDPGALA), EC 4.1.2.21
   2-Dehydro-3-deoxy-D-galactonate 6-phosphate <=> Glyceraldehyde 3-phosphate + Pyruvate  (cytosol)
   Genes: SA40A_RS19795

2. galactose-6-phosphate isomerase (GAL6PI), EC 5.3.1.26
   6-Phospho-D-galactose <=> D-Tagatose 6-phosphate  (cytosol)
   Genes: WP_000151705.1 or SA40A_RS12055

3. Galactitol-1-phosphate dehydrogenase (GLTPD), EC 1.1.1.251
   Galactitol 1-phosphate + Nicotinamide adenine dinucleotide <=> proton + Nicotinamide adenine dinucleotide - reduced + D-Tagatose 6-phosphate  (cytosol)
   Genes: (SA40A_RS19555 or WP_000869376.1 or WP_000866539.1 or SA40A_RS14310 or SA40A_RS14320 or WP_000844173.1) or (SA40A_RS14310 or SA40A_RS14320 or WP_000844173.1 or SA40A_RS19555 or WP_000869376.1 or WP_000866539.1)

4. Galactokinase (GALK), EC 2.7.1.6
   ATP + D-Galactose => ADP + D-galactopyranose 1-phosphate + proton  (cytosol)
   Genes: SA40A_RS27820 or WP_001049357.1

5. Galactose-1-Phosphate Uridylyltransferase (GALT), EC 2.7.7.10, 2.7.7.64
   D-galactopyranose 1-phosphate + proton + UTP <=> Diphosphate + UDP-D-galactose(2-)  (cytosol)
   Genes: SA40A_RS27815 or WP_000187473.1

6. UDPglucose 4-Epimerase (UDPG4E), EC 5.1.3.2
   UDPglucose <=> UDP-D-galactose(2-)  (cytosol)
   Genes: SA40A_RS27810 or SA40A_RS22745 or WP_001265467.1

7. UDPglucose-Hexose-1-Phosphate Uridylyltransferase (UGLT), EC 2.7.7.12
   D-galactopyranose 1-phosphate + UDPglucose <=> D-Glucose 1-phosphate + UDP-D-galactose(2-)  (cytosol)

8. UTP-Glucose-1-Phosphate Uridylyltransferase (GALU), EC 2.7.7.9
   D-Glucose 1-phosphate + proton + UTP <=> Diphosphate + UDPglucose  (cytosol)
   Genes: SA40A_RS22790 or SA40A_RS17865 or WP_000729450.1 or WP_000981469.1

9. galactitol-1-phosphate:NAD+ oxidoreductase (GTLPOR)
   Galactitol 1-phosphate + Nicotinamide adenine dinucleotide <=> L-Tagatose 6-phosphate + Nicotinamide adenine dinucleotide - reduced  (cytosol)
   Genes: WP_000866539.1 or WP_000869376.1 or SA40A_RS19555 or WP_000844173.1 or SA40A_RS14320 or SA40A_RS14310

10. 1,4-Lactone hydroxyacylhydrolase (LHAH)
   1,4-Lactone + Water <=> 4-Hydroxyacid + proton  (cytosol)
   Genes: WP_000560527.1